One subsystem of Path2Models BMID000000141077, a genome-scale metabolic model of Helicobacter bizzozeronii (strain CIII-1): 19 reactions and 15 genes.
The model assigns no subsystems; reactions are grouped by the KEGG pathway of their KEGG reaction, so a group may be only a fragment of its pathway. Arrows are two-way because the pipeline did not curate directions.

1. D-glycero-beta-D-manno-heptose-7-phosphate aldose-ketose-isomerase, EC 5.3.1.28
   sedoheptulose 7-phosphate(2-) ⇌ D-glycero-beta-D-manno-heptose 7-phosphate  (intracellular)
   Genes: HBZC1_18540

2. ATP:D-glycero-beta-D-manno-heptose 7-phosphate 1-phosphotransferase, EC 2.7.1.167
   H(+) + D-glycero-beta-D-manno-heptose 1,7-bisphosphate + ADP ⇌ D-glycero-beta-D-manno-heptose 7-phosphate + ATP  (intracellular)
   Genes: HBZC1_18550

3. D-glycero-beta-D-manno-heptose 1,7-bisphosphate 7-phosphohydrolase, EC 3.1.3.82
   D-glycero-beta-D-manno-heptose 1,7-bisphosphate + H2O ⇌ D-glycero-beta-D-manno-heptose 1-phosphate + phosphate  (intracellular)
   Genes: HBZC1_18570

4. ATP:D-glycero-beta-D-manno-heptose 1-phosphate adenylyltransferase, EC 2.7.7.70
   H(+) + D-glycero-beta-D-manno-heptose 1-phosphate + ATP ⇌ diphosphate(3-) + ADP-D-glycero-D-manno-heptose(2-)  (intracellular)
   Genes: HBZC1_18550

5. ADP-D-glycero-D-manno-heptose 6-epimerase, EC 5.1.3.20
   ADP-D-glycero-D-manno-heptose(2-) ⇌ ADP-L-glycero-beta-D-manno-heptose  (intracellular)
   Genes: HBZC1_18560

6. CTP:3-deoxy-D-manno-octulosonate cytidylyltransferase, EC 2.7.7.38
   H(+) + diphosphate(3-) + CMP-3-deoxy-D-manno-octulosonate ⇌ CTP(3-) + 3-deoxy-D-manno-octulosonate  (intracellular)
   Genes: HBZC1_06190

7. 3-Deoxy-D-manno-octulosonate-8-phosphate 8-phosphohydrolase, EC 3.1.3.45
   phosphate + 3-deoxy-D-manno-octulosonate ⇌ 8-phosphonato-3-deoxy-D-manno-oct-2-ulosonate(3-) + H2O  (intracellular)
   Genes: HBZC1_07590

8. phosphoenolpyruvate:D-arabinose-5-phosphate C-(1-carboxyvinyl)transferase (phosphate-hydrolysing, 2-carboxy-2-oxoethyl-forming), EC 2.5.1.55, 4.1.2.16
   D-arabinose 5-phosphate + H2O + phosphoenolpyruvate ⇌ 8-phosphonato-3-deoxy-D-manno-oct-2-ulosonate(3-) + phosphate  (intracellular)
   Genes: HBZC1_07260

9. R05146, EC 2.3.1.-
   (KDO)2-(lauroyl)-lipid IVA + holo-[acyl-carrier protein] ⇌ a dodecanoyl-[acp] + (KDO)2-lipid IVA  (intracellular)
   Genes: HBZC1_10740

10. CMP-3-deoxy-D-manno-oct-2-ulosonate:(KDO)-lipid IVA 3-deoxy-D-manno-oct-2-ulosonate transferase, EC 2.4.99.13
   H(+) + CMP + (KDO)2-lipid IVA ⇌ (KDO)-lipid IVA + CMP-3-deoxy-D-manno-octulosonate  (intracellular)
   Genes: HBZC1_02390

11. CMP-3-deoxy-D-manno-oct-2-ulosonate:lipid IVA 3-deoxy-D-manno-oct-2-ulosonate transferase, EC 2.4.99.12
   H(+) + (KDO)-lipid IVA + CMP ⇌ lipid IVA(4-) + CMP-3-deoxy-D-manno-octulosonate  (intracellular)
   Genes: HBZC1_02390

12. ATP:2,3,2',3'-tetrakis(3-hydroxytetradecanoyl)-D-glucosaminyl-beta-D-1,6-glucosaminyl-alpha-phosphate 4-O'-phosphotransferase, EC 2.7.1.130
   H(+) + lipid IVA(4-) + ADP ⇌ lipid A disaccharide + ATP  (intracellular)
   Genes: HBZC1_05380

13. UDP-2,3-bis(3-hydroxytetradecanoyl)glucosamine:2,3-bis-(3-hydroxytetradecanoyl)-alpha-D-glucosaminyl-1-phosphate 2,3-bis(3-hydroxytetradecanoyl)-glucosaminyltransferase, EC 2.4.1.182
   H(+) + lipid A disaccharide + UDP ⇌ UDP-2,3-bis(3-hydroxytetradecanoyl)-D-glucosamine(2-) + lipid X(2-)  (intracellular)
   Genes: HBZC1_14110

14. UDP-2,3-bis[(3R)-3-hydroxymyristoyl]-alpha-D-glucosamine 2,3-bis[(3R)-3-hydroxymyristoyl]-beta-D-glucosaminyl 1-phosphate phosphohydrolase, EC 3.6.1.54
   2 H(+) + lipid X(2-) + UMP(2-) ⇌ UDP-2,3-bis(3-hydroxytetradecanoyl)-D-glucosamine(2-) + H2O  (intracellular)
   Genes: HBZC1_12610

15. (3R)-3-hydroxymyristoyl-[acyl-carrier protein]:UDP-3-O-[(3R)-3-hydroxymyristoyl]-alpha-D-glucosamine N-acetyltransferase, EC 2.3.1.191
   UDP-2,3-bis(3-hydroxytetradecanoyl)-D-glucosamine(2-) + holo-[acyl-carrier protein] ⇌ (3R)-3-Hydroxytetradecanoyl-[acyl-carrier protein] + UDP-3-O-[(3R)-3-hydroxytetradecanoyl]-D-glucosamine(1-)  (intracellular)
   Genes: HBZC1_01880

16. (R)-3-Hydroxytetradecanoly-[acyl-carrier-protein]:UDP-N-acetyl-glucosamine 3-O-(3-hydroxytetradecanoyl)transferase, EC 2.3.1.129
   UDP-3-O-[(3R)-3-hydroxytetradecanoyl]-N-acetyl-alpha-D-glucosamine + holo-[acyl-carrier protein] ⇌ (3R)-3-Hydroxytetradecanoyl-[acyl-carrier protein] + UDP-N-acetyl-alpha-D-glucosamine(2-)  (intracellular)
   Genes: HBZC1_12850

17. UDP-3-O-[(3R)-3-hydroxymyristoyl]-N-acetylglucosamine amidohydrolase, EC 3.5.1.108
   H2O + UDP-3-O-[(3R)-3-hydroxytetradecanoyl]-N-acetyl-alpha-D-glucosamine ⇌ UDP-3-O-[(3R)-3-hydroxytetradecanoyl]-D-glucosamine(1-) + acetate  (intracellular)
   Genes: HBZC1_06340

18. D-glycero-alpha-D-manno-heptose 1,7-bisphosphate 7-phosphohydrolase, EC 3.1.3.83
   H2O + D-glycero-alpha-D-manno-heptose 1,7-bisphosphate ⇌ D-glycero-alpha-D-manno-heptose 1-phosphate + phosphate  (intracellular)
   Genes: HBZC1_18570

19. D-glycero-alpha-D-manno-heptose 7-phosphate aldose-ketose-isomerase, EC 5.3.1.28
   sedoheptulose 7-phosphate(2-) ⇌ D-glycero-alpha-D-manno-heptose 7-phosphate  (intracellular)
   Genes: HBZC1_18540

Genes: HBZC1_06190, HBZC1_07590, HBZC1_05380, HBZC1_14110, HBZC1_18540, HBZC1_18570, HBZC1_18550, HBZC1_10740, HBZC1_02390, HBZC1_18560, HBZC1_12610, HBZC1_07260, HBZC1_01880, HBZC1_06340, HBZC1_12850

Subsystem: Lipopolysaccharide biosynthesis